Cardiolipin Biosynthesis CL(10:0/14:1(11Z)/20:1(13Z)/28:1(9Z)) (SMP0003671, PW004469)

Organism: Saccharomyces cerevisiae
Category: Metabolite Pathway / Metabolic

Summary:
The biosynthesis of cardiolipin (CL) begins in the endoplasmic reticulum. Glycerone phosphate interacts with an NADPH resulting in the release of NADP and glycerol 3-phosphate. Glycerol 3-phosphate reacts with glycerol-3-phosphate O-acyltransferase resulting in the release of 1-acyl-sn-glycerol 3-phosphate (lysophosphatidic acid or LysoPA). The resulting compound reacts with an acyl-CoA via lysophosphatidate acyltransferase, resulting in the release of a phosphatidic acid (PA or 1,2-diacyl-sn-glycerol 3-phosphate). Phosphatidic acid is transported to the mitochondrial outer membrane. Once in, it gets transported into the mitochondrial inner membrane. The phosphatidic acid reacts with cytidine triphosphate through a phosphatidate cytidyltransferase resulting in the release of a CDP-diacylglycerol (CDP-DG). The resulting compound reacts with a glycerol 3-phosphate through a CDP-diacylglycerol-glycerol-3-phosphate 3-phosphatidyltransferase resulting in the release of cytidine monophosphate and phosphatidylglycerophosphate (PGP). PGP reacts with phosphatidylglycerophosphatase GEP4 resulting in the release of phosphatidylglycerol (PG). PG reacts with a CDP-DG through a cardiolipin synthase resulting in the release of CL and cytidine monophosphate. Cardiolipin remodelling begins with the removal of an acyl chain to form 1-monolysocardiolipin (1-MLCL) via the lipase Cld1p. This is followed by the enzyme Taz1p transferring an acyl chain from a phospholipid (e.g. phosphatidylcholine) to reform cardiolipin.

Proteins:
Glycerol-3-phosphate O-acyltransferase 2 (GPT2, P36148); Glycerol-3-phosphate O-acyltransferase 1 (SCT1, P32784); acyl-CoA:lyso-phospholipid acyltransferase (ALE1, Q08548); Probable 1-acyl-sn-glycerol-3-phosphate acyltransferase (SLC1, P33333); Lipase 4 (TGL4, P36165); Lysophosphatidic acid:oleoyl-CoA acyltransferase 1 (LOA1, Q06508); Lipase 5 (TGL5, Q12043); CDP-diacylglycerol--glycerol-3-phosphate 3-phosphatidyltransferase (PGS1, P25578); Phosphatidate cytidylyltransferase, mitochondrial (TAM41, P53230); Phosphatidylglycerophosphatase GEP4, mitochondrial (GEP4, P38812); Protein UPS1, mitochondrial (UPS1, Q05776); Mitochondrial distribution and morphology protein 34 (MDM34, P53083); Phosphatidate cytidylyltransferase (CDS1, P38221); Mitochondrial distribution and morphology protein 35 (MDM35, O60200); Maintenance of mitochondrial morphology protein 1 (MMM1, P41800); Mitochondrial distribution and morphology protein 10 (MDM10, P18409); Mitochondrial distribution and morphology protein 12 (MDM12, Q92328); Cardiolipin synthase (CMP-forming) (CRD1, Q07560); lipase Cldp1 (CENPK1137D_3078, N1P9W4); transacylase Taz1p (CENPK1137D_1833, N1NWI7)

Metabolites:
(2E)-Hexadecenoyl-CoA; 1-MLCL(0:0/16:0/16:0/16:0); 1-palmitoylglycerol 3-phosphate; 2-MLCL(16:0/16:0/16:0/0:0); CDP-DG(10:0/14:1(11Z)); CDP-DG(20:1(13Z)/28:1(9Z)); CL(10:0/14:1(11Z)/20:1(13Z)/28:1(9Z)); Coenzyme A; Cytidine monophosphate; Cytidine triphosphate; Glycerol 3-phosphate; Glycerone phosphate; Hydrogen Ion; NADP; NADPH; PA(10:0/14:1(11Z)); PG(16:0/16:0); PGP(16:0/16:0); Palmityl-CoA; Phosphate; Pyrophosphate; Water

Steps:
1. Hydrogen Ion + Glycerone phosphate + NADPH => NADP + Glycerol 3-phosphate
2. (2E)-Hexadecenoyl-CoA + Glycerol 3-phosphate => Coenzyme A + 1-palmitoylglycerol 3-phosphate; catalysed by Glycerol-3-phosphate O-acyltransferase (GPT2, SCT1)
3. Palmityl-CoA + 1-palmitoylglycerol 3-phosphate => Coenzyme A + PA(10:0/14:1(11Z)); catalysed by oleoyl-CoA: lysophosphatidate acyltransferase (LOA1, ALE1, TGL4, SLC1, TGL5)
4. Transport: PA(10:0/14:1(11Z)) [Endoplasmic Reticulum] => PA(10:0/14:1(11Z)) [Mitochondrial Outer Membrane]; transporter: ERMES COMPLEX (MMM1, MDM12, MDM10, MDM34)
5. Transport: PA(10:0/14:1(11Z)) [Mitochondrial Outer Membrane] => PA(10:0/14:1(11Z)) [Inner Membrane]; transporter: Ups1/Mdm35p heterodimer (UPS1, MDM35)
6. Cytidine triphosphate + Hydrogen Ion + PA(10:0/14:1(11Z)) => CDP-DG(10:0/14:1(11Z)) + Pyrophosphate; catalysed by Phosphatidate cytidylyltransferase (CDS1, TAM41); EC 2.7.7.41
7. CDP-DG(10:0/14:1(11Z)) + Glycerol 3-phosphate => Cytidine monophosphate + PGP(16:0/16:0) + Hydrogen Ion; catalysed by CDP-diacylglycerol--glycerol-3-phosphate 3-phosphatidyltransferase (PGS1); EC 2.7.8.5
8. Water + PGP(16:0/16:0) => PG(16:0/16:0) + Phosphate; catalysed by Phosphatidylglycerophosphatase GEP4, mitochondrial (GEP4); EC 3.1.3.27
9. CDP-DG(20:1(13Z)/28:1(9Z)) + PG(16:0/16:0) => Cytidine monophosphate + Hydrogen Ion + CL(10:0/14:1(11Z)/20:1(13Z)/28:1(9Z)); catalysed by Cardiolipin synthase (CMP-forming) (CRD1); EC 2.7.8.41
10. CL(10:0/14:1(11Z)/20:1(13Z)/28:1(9Z)) => CL(10:0/14:1(11Z)/20:1(13Z)/28:1(9Z)) (the change is not specified)
11. CL(10:0/14:1(11Z)/20:1(13Z)/28:1(9Z)) => 1-MLCL(0:0/16:0/16:0/16:0); catalysed by lipase Cldp1 (CENPK1137D_3078)
12. 1-MLCL(0:0/16:0/16:0/16:0) => 2-MLCL(16:0/16:0/16:0/0:0)
13. 2-MLCL(16:0/16:0/16:0/0:0) => 2-MLCL(16:0/16:0/16:0/0:0) (the change is not specified)
14. 2-MLCL(16:0/16:0/16:0/0:0) => CL(10:0/14:1(11Z)/20:1(13Z)/28:1(9Z)); catalysed by transacylase Taz1p (CENPK1137D_1833)

References:
PMID 8196651, PMID 7961476, PMID 15210723, PMID 7476212, PMID 8789261, PMID 9169874, PMID 11544256, PMID 8196765, PMID 24374639, PMID 7608137, PMID 1332308, PMID 8972579, PMID 8203164